Fatty acid biosynthesis in Sphaerochaeta pleomorpha (strain ATCC BAA-1885 / DSM 22778 / Grapes)
Subsystem of Path2Models BMID000000141182, a genome-scale metabolic model of Sphaerochaeta pleomorpha (strain ATCC BAA-1885 / DSM 22778 / Grapes). It holds 28 reactions and 15 genes.
The model assigns no subsystems; reactions are grouped by the KEGG pathway of their KEGG reaction, so a group may be only a fragment of its pathway. Arrows are two-way because the pipeline did not curate directions.

1. R07764, EC 4.2.1.134
   H2O + (2E)-Octadecenoyl-[acp] <=> 3-Hydroxyoctadecanoyl-[acp]  (intracellular)
   Genes: SpiGrapes_1492
   KEGG R07764

2. R07763, EC 1.1.1.100
   H(+) + 3-Oxostearoyl-[acp] + NADPH <=> 3-Hydroxyoctadecanoyl-[acp] + NADP(+)  (intracellular)
   Genes: SpiGrapes_1358 or SpiGrapes_1490 or SpiGrapes_1992
   KEGG R07763

3. (3R)-3-Hydroxypalmitoyl-[acyl-carrier-protein]:NADP+ oxidoreductase, EC 1.1.1.100, 2.3.1.85, 2.3.1.86
   H(+) + 3-oxopalmitoyl-[acyl-carrier protein] + NADPH <=> (3R)-3-Hydroxypalmitoyl-[acyl-carrier protein] + NADP(+)  (intracellular)
   Genes: SpiGrapes_1358 or SpiGrapes_1490 or SpiGrapes_1992
   KEGG R04543

4. (3R)-3-Hydroxypalmitoyl-[acyl-carrier-protein] hydro-lyase, EC 2.3.1.85, 2.3.1.86, 4.2.1.59, 4.2.1.61
   H2O + trans-Hexadec-2-enoyl-[acp] <=> (3R)-3-Hydroxypalmitoyl-[acyl-carrier protein]  (intracellular)
   Genes: SpiGrapes_1492
   KEGG R04544

5. (3R)-3-Hydroxytetradecanoyl-[acyl-carrier-protein]:NADP+ oxidoreductase, EC 1.1.1.100, 2.3.1.85, 2.3.1.86
   H(+) + 3-Oxotetradecanoyl-[acp] + NADPH <=> (3R)-3-Hydroxytetradecanoyl-[acyl-carrier protein] + NADP(+)  (intracellular)
   Genes: SpiGrapes_1358 or SpiGrapes_1490 or SpiGrapes_1992
   KEGG R04566

6. (3R)-3-Hydroxypalmitoyl-[acyl-carrier-protein] hydro-lyase, EC 2.3.1.85, 2.3.1.86, 4.2.1.59, 4.2.1.61
   H2O + trans-Tetradec-2-enoyl-[acp] <=> (3R)-3-Hydroxytetradecanoyl-[acyl-carrier protein]  (intracellular)
   Genes: SpiGrapes_1492
   KEGG R04568

7. (3R)-3-Hydroxydodecanoyl-[acyl-carrier-protein]:NADP+ oxidoreductase, EC 1.1.1.100, 2.3.1.85, 2.3.1.86
   H(+) + 3-Oxododecanoyl-[acp] + NADPH <=> (R)-3-Hydroxydodecanoyl-[acp] + NADP(+)  (intracellular)
   Genes: SpiGrapes_1358 or SpiGrapes_1490 or SpiGrapes_1992
   KEGG R04964

8. (3R)-3-Hydroxybutanoyl-[acyl-carrier-protein] hydro-lyase, EC 2.3.1.85, 2.3.1.86, 4.2.1.58, 4.2.1.59, 4.2.1.60, 4.2.1.61
   H2O + trans-Dodec-2-enoyl-[acp] <=> (R)-3-Hydroxydodecanoyl-[acp]  (intracellular)
   Genes: SpiGrapes_1492
   KEGG R04965

9. (3R)-3-Hydroxydecanoyl-[acyl-carrier-protein]:NADP+ oxidoreductase, EC 1.1.1.100, 2.3.1.85, 2.3.1.86
   H(+) + 3-Oxodecanoyl-[acp] + NADPH <=> (3R)-3-Hydroxydecanoyl-[acyl-carrier protein] + NADP(+)  (intracellular)
   Genes: SpiGrapes_1358 or SpiGrapes_1490 or SpiGrapes_1992
   KEGG R04534

10. (3R)-3-Hydroxybutanoyl-[acyl-carrier-protein] hydro-lyase, EC 2.3.1.85, 2.3.1.86, 4.2.1.58, 4.2.1.59, 4.2.1.60, 4.2.1.61
   H2O + trans-Dec-2-enoyl-[acp] <=> (3R)-3-Hydroxydecanoyl-[acyl-carrier protein]  (intracellular)
   Genes: SpiGrapes_1492
   KEGG R04535

11. (3R)-3-Hydroxyoctanoyl-[acyl-carrier-protein]:NADP+ oxidoreductase, EC 1.1.1.100, 2.3.1.85, 2.3.1.86
   H(+) + 3-Oxooctanoyl-[acp] + NADPH <=> (3R)-3-Hydroxyoctanoyl-[acyl-carrier protein] + NADP(+)  (intracellular)
   Genes: SpiGrapes_1358 or SpiGrapes_1490 or SpiGrapes_1992
   KEGG R04536

12. (3R)-3-Hydroxybutanoyl-[acyl-carrier-protein] hydro-lyase, EC 2.3.1.85, 2.3.1.86, 4.2.1.58, 4.2.1.59, 4.2.1.61
   H2O + trans-Oct-2-enoyl-[acp] <=> (3R)-3-Hydroxyoctanoyl-[acyl-carrier protein]  (intracellular)
   Genes: SpiGrapes_1492
   KEGG R04537

13. (3R)-3-Hydroxyhexanoyl-[acyl-carrier-protein]:NADP+ oxidoreductase, EC 1.1.1.100, 2.3.1.85, 2.3.1.86
   H(+) + 3-Oxohexanoyl-[acp] + NADPH <=> (R)-3-Hydroxyhexanoyl-[acp] + NADP(+)  (intracellular)
   Genes: SpiGrapes_1358 or SpiGrapes_1490 or SpiGrapes_1992
   KEGG R04953

14. (3R)-3-Hydroxybutanoyl-[acyl-carrier-protein] hydro-lyase, EC 2.3.1.85, 2.3.1.86, 4.2.1.58, 4.2.1.59
   H2O + trans-Hex-2-enoyl-[acp] <=> (R)-3-Hydroxyhexanoyl-[acp]  (intracellular)
   Genes: SpiGrapes_1492
   KEGG R04954

15. (3R)-3-Hydroxybutanoyl-[acyl-carrier protein]:NADP+ oxidoreductase, EC 1.1.1.100, 2.3.1.85, 2.3.1.86
   H(+) + acetoacetyl-[acyl-carrier protein] + NADPH <=> NADP(+) + (3R)-3-Hydroxybutanoyl-[acyl-carrier protein]  (intracellular)
   Genes: SpiGrapes_1358 or SpiGrapes_1490 or SpiGrapes_1992
   KEGG R04533

16. (3R)-3-Hydroxybutanoyl-[acyl-carrier-protein] hydro-lyase, EC 4.2.1.58, 4.2.1.59
   H2O + But-2-enoyl-[acyl-carrier protein] <=> (3R)-3-Hydroxybutanoyl-[acyl-carrier protein]  (intracellular)
   Genes: SpiGrapes_1492
   KEGG R04428

17. acetyl-CoA:[acyl-carrier-protein] S-acetyltransferase, EC 2.3.1.179, 2.3.1.180, 2.3.1.38, 2.3.1.41, 2.3.1.85, 2.3.1.86
   CoA + acetyl-[acyl-carrier protein] <=> acetyl-CoA(4-) + holo-[acyl-carrier protein]  (intracellular)
   Genes: SpiGrapes_1488
   KEGG R01624

18. R07762, EC 2.3.1.179, 2.3.1.199, 2.3.1.41
   CO(2) + 3-Oxostearoyl-[acp] + holo-[acyl-carrier protein] <=> carboxyacetyl-[acyl-carrier protein] + palmitoyl-[acyl-carrier protein]  (intracellular)
   Genes: SpiGrapes_1491
   KEGG R07762

19. Acyl-[acyl-carrier-protein]:malonyl-[acyl-carrier-protein] C-acyltransferase (decarboxylating), EC 2.3.1.179, 2.3.1.180, 2.3.1.41, 2.3.1.85, 2.3.1.86
   acetyl-[acyl-carrier protein] + carboxyacetyl-[acyl-carrier protein] <=> acetoacetyl-[acyl-carrier protein] + CO(2) + holo-[acyl-carrier protein]  (intracellular)
   Genes: SpiGrapes_1488 or SpiGrapes_1491
   KEGG R04355

20. Tetradecanoyl-[acyl-carrier protein]:malonyl-[acyl-carrier-protein] C-acyltransferase (decarboxylating), EC 2.3.1.179, 2.3.1.180, 2.3.1.41, 2.3.1.85, 2.3.1.86
   CO(2) + 3-oxopalmitoyl-[acyl-carrier protein] + holo-[acyl-carrier protein] <=> carboxyacetyl-[acyl-carrier protein] + myristoyl-[acyl-carrier protein]  (intracellular)
   Genes: SpiGrapes_1491
   KEGG R04968

21. dodecanoyl-[acyl-carrier-protein]:malonyl-[acyl-carrier-protein] C-acyltransferase (decarboxylating), EC 2.3.1.179, 2.3.1.180, 2.3.1.41, 2.3.1.85, 2.3.1.86
   CO(2) + 3-Oxotetradecanoyl-[acp] + holo-[acyl-carrier protein] <=> carboxyacetyl-[acyl-carrier protein] + a dodecanoyl-[acp]  (intracellular)
   Genes: SpiGrapes_1491
   KEGG R04726

22. Decanoyl-[acyl-carrier protein]:malonyl-[acyl-carrier-protein] C-acyltransferase (decarboxylating), EC 2.3.1.179, 2.3.1.180, 2.3.1.41, 2.3.1.85, 2.3.1.86
   CO(2) + 3-Oxododecanoyl-[acp] + holo-[acyl-carrier protein] <=> decanoyl-[acyl-carrier protein] + carboxyacetyl-[acyl-carrier protein]  (intracellular)
   Genes: SpiGrapes_1491
   KEGG R04963

23. Octanoyl-[acyl-carrier protein]:malonyl-[acyl-carrier-protein] C-acyltransferase (decarboxylating), EC 2.3.1.179, 2.3.1.180, 2.3.1.41, 2.3.1.85, 2.3.1.86
   CO(2) + 3-Oxodecanoyl-[acp] + holo-[acyl-carrier protein] <=> carboxyacetyl-[acyl-carrier protein] + octanoyl-[acyl-carrier protein]  (intracellular)
   Genes: SpiGrapes_1491
   KEGG R04960

24. hexanoyl-[acyl-carrier protein]:malonyl-[acyl-carrier-protein] C-acyltransferase (decarboxylating), EC 2.3.1.179, 2.3.1.180, 2.3.1.41, 2.3.1.85, 2.3.1.86
   CO(2) + 3-Oxooctanoyl-[acp] + holo-[acyl-carrier protein] <=> carboxyacetyl-[acyl-carrier protein] + Hexanoyl-[acp]  (intracellular)
   Genes: SpiGrapes_1491
   KEGG R04957

25. butyryl-[acyl-carrier protein]:malonyl-[acyl-carrier-protein] C-acyltransferase (decarboxylating), EC 2.3.1.179, 2.3.1.180, 2.3.1.41, 2.3.1.85, 2.3.1.86
   CO(2) + 3-Oxohexanoyl-[acp] + holo-[acyl-carrier protein] <=> carboxyacetyl-[acyl-carrier protein] + Butyryl-[acp]  (intracellular)
   Genes: SpiGrapes_1491
   KEGG R04952

26. Malonyl-CoA:[acyl-carrier-protein] S-malonyltransferase, EC 2.3.1.0, 2.3.1.39, 2.3.1.85, 2.3.1.86
   CoA + carboxyacetyl-[acyl-carrier protein] <=> malonyl-CoA(5-) + holo-[acyl-carrier protein]  (intracellular)
   Genes: SpiGrapes_1489
   KEGG R01626

27. Acetyl-CoA:carbon-dioxide ligase (ADP-forming), EC 6.4.1.2
   H(+) + malonyl-CoA(5-) + ADP + phosphate <=> acetyl-CoA(4-) + ATP + bicarbonate  (intracellular)
   Genes: SpiGrapes_1484 or SpiGrapes_1485 or SpiGrapes_1486 or SpiGrapes_1487
   KEGG R00742

28. Palmitate:CoA ligase (AMP-forming), EC 6.2.1.12, 6.2.1.3
   diphosphate(3-) + AMP + palmitoyl-CoA <=> palmitate + CoA + ATP  (intracellular)
   Genes: SpiGrapes_1162 or SpiGrapes_3244 or SpiGrapes_3259 or SpiGrapes_3262
   KEGG R01280